One subsystem of Gut microbiome atlas model msp_0040, a genome-scale metabolic model of Bacteroides massiliensis (metagenomic species pangenome msp_0040): 14 reactions.
The model file names no subsystems; reactions are grouped by the subsystem or pathway that their identifiers have in BiGG, VMH, KEGG or MetaCyc, so a group may be only a fragment of its pathway.

1. 2-Acetolactate pyruvate-lyase (carboxylating), EC 2.2.1.6, 4.1.3.18
   2 Pyruvate + H+ → CO2 + ALCTT  (cytosol)

2. 2,3-Dihydroxy-3-methylbutanoate:NADP+ oxidoreductase (isomerizing), EC 1.1.1.86
   NADPH + H+ + ALCTT → NADP + 2,3-Dihydroxy-isovalerate  (cytosol)

3. 2,3-Dihydroxy-3-methylbutanoate hydro-lyase, EC 4.2.1.9
   2,3-Dihydroxy-isovalerate → H2O + 3-Methyl-2-oxobutanoate  (cytosol)

4. 5,10-Methylenetetrahydrofolate:3-methyl-2-oxobutanoate, EC 2.1.2.11
   H2O + 3-Methyl-2-oxobutanoate + 5-10-Methylenetetrahydrofolate ⇌ Tetrahydrofolate + 2-Dehydropantoate  (cytosol)

5. (R)-Pantoate:NADP+ 2-oxidoreductase, EC 1.1.1.169
   NADPH + H+ + 2-Dehydropantoate → NADP + Pantoate  (cytosol)

6. ATP:pantothenate 4'-phosphotransferase, EC 2.7.1.33, 2.7.1.34
   ATP + Pantetheine → ADP + Phosphopantetheine  (cytosol)

7. ATP:pantetheine-4'-phosphate adenylyltransferase, EC 2.7.7.3
   ATP + Phosphopantetheine ⇌ PPi + Dephospho-CoA  (cytosol)

8. ATP:dephospho-CoA 3'-phosphotransferase, EC 2.7.1.24
   ATP + Dephospho-CoA → ADP + CoA  (cytosol)

9. Dephospho-CoA nucleotidohydrolase, EC 3.6.1.9
   H2O + Dephospho-CoA → AMP + Phosphopantetheine  (cytosol)

10. ATP:pantothenate 4'-phosphotransferase, EC 2.7.1.33
   ATP + N-Pantothenoylcysteine ⇌ ADP + (R)-4'-Phosphopantothenoyl-L-cysteine  (cytosol)

11. N-[(R)-4'-Phosphopantothenoyl]-L-cysteine carboxy-lyase, EC 4.1.1.36
   H+ + (R)-4'-Phosphopantothenoyl-L-cysteine → CO2 + Phosphopantetheine  (cytosol)

12. CoA:apo-[acyl-carrier-protein] pantetheinephosphotransferase, EC 2.7.8.7
   CoA + apo-ACP → Adenosine 3-5-bisphosphate + ACP  (cytosol)

13. ATP:pantothenate 4'-phosphotransferase, EC 2.7.1.33
   ATP + PAN → ADP + 4-phosphopantothenate  (cytosol)

14. phosphopantothenate-cysteine ligase, EC 6.3.2.5
   CTP + L-Cysteine + 4-phosphopantothenate → PPi + CMP + (R)-4'-Phosphopantothenoyl-L-cysteine  (cytosol)

Subsystem: Pantothenate and CoA biosynthesis